A KEGG organism pathway
Organism: Stenotrophomonas maltophilia JV3 (Prokaryotes > Bacteria > other Gammaproteobacteria > Stenotrophomonas)
Projected from a reference pathway through KEGG orthologs, so not all of it need apply to this organism.

## Genes
BurJV3_1131: ATP-binding region ATPase domain protein [K04079]
BurJV3_1595: Chaperone protein htpG [K04079]
BurJV3_R0069: tRNA-Met [K14230]
BurJV3_R0070: tRNA-Met [K14230]
BurJV3_R0076: tRNA-Met [K14230]
BurJV3_R0077: tRNA-Met [K14230]
BurJV3_1643: Chaperone protein dnaK [K04043]
BurJV3_3662: 60 kDa chaperonin [K04077; EC 5.6.1.7]

The pathway described above: Integrated stress response (ISR) signaling pathway - Stenotrophomonas maltophilia JV3
KEGG pathway buj04156
Class: Cellular Processes > Cell growth and death
